Stickland Reaction in an organism or community that the file does not name
Subsystem of SRR9206245.asm1 (Gibbons-Lab/2021_microbiome_course_data), a genome-scale metabolic model of an organism or community that the file does not name. It holds 4 reactions and 3 genes.
The model file names no subsystems; reactions are grouped by the subsystem or pathway that their identifiers have in BiGG, VMH, KEGG or MetaCyc, so a group may be only a fragment of its pathway.

1. Branched-chain-amino-acid transaminase (ILETA2)
   (S)-3-Methyl-2-oxopentanoate + L-Glutamate <-> 2-Oxoglutarate + L-Isoleucine  (cytosol)
   Genes: k141_33_253

2. D-alanine transaminase (ALATA_D), EC 2.6.1.21
   2-Oxoglutarate + D-Alanine <-> D-Glutamate + Pyruvate  (cytosol)
   Genes: k141_3_307

3. OIVD2E
   (S)-3-Methyl-2-oxopentanoate + Coenzyme A + 4 H+ + Nicotinamide adenine dinucleotide -> CO2 + 2-methylbutanoyl-CoA + Nicotinamide adenine dinucleotide - reduced  (cytosol)

4. VOR2bE
   3-Methyl-2-oxobutanoate + Coenzyme A + Oxidized ferredoxin -> CO2 + Reduced ferredoxin + H+ + Isobutyryl-CoA  (cytosol)
   Genes: k141_16_45